# Cardiolipin Biosynthesis CL(18:0/22:5(7Z,10Z,13Z,16Z,19Z)/22:5(4Z,7Z,10Z,13Z,16Z)/20:3(11Z,14Z,17Z)) (SMP0651487)

Organism: Rattus norvegicus
Category: Metabolite Pathway / Metabolic

## Description
Cardiolipin (CL) is an important component of the inner mitochondrial membrane where it constitutes about 20% of the total lipid composition. It is essential for the optimal function of numerous enzymes that are involved in mitochondrial energy metabolism (Wikipedia). Cardiolipin biosynthesis occurs mainly in the mitochondria, but there also exists an alternative synthesis route for CDP-diacylglycerol that takes place in the endoplasmic reticulum. This second route may supplement this pathway. All membrane-localized enzymes are coloured dark green in the image. First, dihydroxyacetone phosphate (or glycerone phosphate) from glycolysis is used by the cytosolic enzyme glycerol-3-phosphate dehydrogenase [NAD(+)] to synthesize sn-glycerol 3-phosphate. Second, the mitochondrial outer membrane enzyme glycerol-3-phosphate acyltransferase esterifies an acyl-group to the sn-1 position of sn-glycerol 3-phosphate to form 1-acyl-sn-glycerol 3-phosphate (lysophosphatidic acid or LPA). Third, the enzyme 1-acyl-sn-glycerol-3-phosphate acyltransferase converts LPA into phosphatidic acid (PA or 1,2-diacyl-sn-glycerol 3-phosphate) by esterifying an acyl-group to the sn-2 position of the glycerol backbone. PA is then transferred to the inner mitochondrial membrane to continue cardiolipin synthesis. Fourth, magnesium-dependent phosphatidate cytidylyltransferase catalyzes the conversion of PA into CDP-diacylglycerol. Fifth, CDP-diacylglycerol--glycerol-3-phosphate 3-phosphatidyltransferase synthesizes phosphatidylglycerophosphate (PGP). Sixth, phosphatidylglycerophosphatase and protein-tyrosine phosphatase dephosphorylates PGP to form phosphatidylglycerol (PG). Last, cardiolipin synthase catalyzes the synthesis of cardiolipin by transferring a phosphatidyl group from a second CDP-diacylglycerol to PG. It requires a divalent metal cation cofactor.

## References
PMID 15057822, PMID 22673903, PMID 15489334, PMID 15632090